AGORA2 Lysinibacillus sphaericus OT4b 31: Transport, extracellular (part 2 of 2)
Organism: Lysinibacillus sphaericus OT4b 31
170 reactions and 212 genes.
Reactions are grouped by the subsystem they have in other AGORA2 strains.

83. Transport of Glycylleucine by the Apical Pept1 Amino Acid Transporters
   Glycylleucine [extracellular] + H+ [extracellular] -> Glycylleucine [cytoplasm] + H+ [cytoplasm]
   Genes: H131_RS06905 or H131_RS01370 or H131_RS16515 or H131_RS06885 or H131_RS11070 or H131_RS19440 or H131_RS10460 or H131_RS11060 or H131_RS06895 or H131_RS19450 or H131_RS06915 or H131_RS01365 or H131_RS06910 or H131_RS19445 or H131_RS06880 or H131_RS10455 or H131_RS16520 or H131_RS05715 or H131_RS16535 or H131_RS01375 or H131_RS10470 or H131_RS19460 or H131_RS06900 or H131_RS11050 or H131_RS06925
   MetaNetX MNXR100350

84. Glycyl-L-methionine transport via ABC system
   ATP [cytoplasm] + Glycyl-L-methionine [extracellular] + H2O [cytoplasm] -> ADP [cytoplasm] + Glycyl-L-methionine [cytoplasm] + H+ [cytoplasm] + phosphate [cytoplasm]
   Genes: H131_RS11070 or H131_RS16515 or H131_RS06885 or H131_RS01370 or H131_RS06905 or H131_RS10460 or H131_RS19440 or H131_RS06915 or H131_RS19450 or H131_RS06895 or H131_RS11060 or H131_RS16520 or H131_RS10455 or H131_RS06880 or H131_RS01365 or H131_RS19445 or H131_RS06910 or H131_RS16535 or H131_RS01375 or H131_RS10470 or H131_RS05715 or H131_RS06925 or H131_RS06900 or H131_RS11050 or H131_RS19460
   MetaNetX MNXR66730

85. Glycyl-L-phenylalanine transport via ABC system
   ATP [cytoplasm] + Glycylphenylalanine [extracellular] + H2O [cytoplasm] -> ADP [cytoplasm] + Glycylphenylalanine [cytoplasm] + H+ [cytoplasm] + phosphate [cytoplasm]
   Genes: H131_RS19440 or H131_RS10460 or H131_RS01370 or H131_RS06905 or H131_RS11070 or H131_RS16515 or H131_RS06885 or H131_RS06915 or H131_RS19450 or H131_RS06895 or H131_RS11060 or H131_RS06880 or H131_RS10455 or H131_RS16520 or H131_RS01365 or H131_RS19445 or H131_RS06910 or H131_RS10470 or H131_RS01375 or H131_RS16535 or H131_RS05715 or H131_RS19460 or H131_RS06925 or H131_RS06900 or H131_RS11050
   MetaNetX MNXR29610

86. Glycyl-L-proline transport via ABC system
   ATP [cytoplasm] + Glycylproline [extracellular] + H2O [cytoplasm] -> ADP [cytoplasm] + Glycylproline [cytoplasm] + H+ [cytoplasm] + phosphate [cytoplasm]
   Genes: H131_RS16515 or H131_RS06885 or H131_RS11070 or H131_RS06905 or H131_RS01370 or H131_RS10460 or H131_RS19440 or H131_RS06895 or H131_RS11060 or H131_RS06915 or H131_RS19450 or H131_RS01365 or H131_RS06910 or H131_RS19445 or H131_RS06880 or H131_RS16520 or H131_RS10455 or H131_RS16535 or H131_RS01375 or H131_RS10470 or H131_RS05715 or H131_RS06900 or H131_RS11050 or H131_RS06925 or H131_RS19460
   MetaNetX MNXR27780

87. Glycyl-L-tyrosine transport via ABC system
   ATP [cytoplasm] + Glycyl-L-tyrosine [extracellular] + H2O [cytoplasm] -> ADP [cytoplasm] + Glycyl-L-tyrosine [cytoplasm] + H+ [cytoplasm] + phosphate [cytoplasm]
   Genes: H131_RS19440 or H131_RS10460 or H131_RS01370 or H131_RS06905 or H131_RS11070 or H131_RS16515 or H131_RS06885 or H131_RS06915 or H131_RS19450 or H131_RS06895 or H131_RS11060 or H131_RS06910 or H131_RS19445 or H131_RS01365 or H131_RS06880 or H131_RS16520 or H131_RS10455 or H131_RS10470 or H131_RS01375 or H131_RS16535 or H131_RS05715 or H131_RS06925 or H131_RS06900 or H131_RS11050 or H131_RS19460
   MetaNetX MNXR29611

88. Glycine Reversible Transport via Proton Symport
   Glycine [extracellular] + H+ [extracellular] <-> Glycine [cytoplasm] + H+ [cytoplasm]
   Genes: 1285586.5.2903_7.peg or 1285586.5.3304_7.peg or 1285586.5.3788_7.peg
   MetaNetX MNXR100368

89. H2O Transport via Diffusion
   H2O [extracellular] <-> H2O [cytoplasm]
   MetaNetX MNXR98641

90. Heme transport via ABC system, EC 3.6.3.41
   ATP [cytoplasm] + H2O [cytoplasm] + Protoheme [extracellular] -> ADP [cytoplasm] + H+ [cytoplasm] + Protoheme [cytoplasm] + phosphate [cytoplasm]
   MetaNetX MNXR76153

91. Mercury (Hg+2) ABC transporter
   ATP [cytoplasm] + H2O [cytoplasm] + Hg2+ [cytoplasm] -> ADP [cytoplasm] + H+ [cytoplasm] + Hg2+ [extracellular] + phosphate [cytoplasm]
   Genes: H131_RS01275 or H131_RS20445 or H131_RS16910 or H131_RS00065 or H131_RS11545
   MetaNetX MNXR2956

92. Hydroxymethylpyrimidine transport via proton symporter
   4-Amino-5-hydroxymethyl-2-methylpyrimidine [extracellular] + H+ [extracellular] -> 4-Amino-5-hydroxymethyl-2-methylpyrimidine [cytoplasm] + H+ [cytoplasm]
   Genes: 1285586.5.4122.peg

93. Hypoxanthine transport irreversible
   Hypoxanthine [extracellular] -> Hypoxanthine [cytoplasm]
   Genes: H131_RS00780

94. L-isoleucine transport via ABC system
   ATP [cytoplasm] + H2O [cytoplasm] + L-isoleucine [extracellular] -> ADP [cytoplasm] + H+ [cytoplasm] + L-isoleucine [cytoplasm] + phosphate [cytoplasm]
   Genes: 1285586.5.2498_26.peg or 1285586.5.2499_23.peg or 1285586.5.2500_24.peg or 1285586.5.2501_25.peg or 1285586.5.2502_22.peg or 1285586.5.3905_24.peg or 1285586.5.3906_25.peg or 1285586.5.3907_26.peg or 1285586.5.3908_23.peg or 1285586.5.3909_22.peg
   MetaNetX MNXR3094

95. L-isoleucine reversible transport via proton symport
   H+ [extracellular] + L-isoleucine [extracellular] <-> H+ [cytoplasm] + L-isoleucine [cytoplasm]
   Genes: H131_RS05330 or H131_RS10590
   MetaNetX MNXR3095

96. Transport of L-Isoleucine  via Sodium Symport
   L-isoleucine [extracellular] + Sodium [extracellular] -> L-isoleucine [cytoplasm] + Sodium [cytoplasm]
   Genes: 1285586.5.1101_27.peg or 1285586.5.2208_27.peg
   MetaNetX MNXR100823

97. Inosine Transport in via Proton Symport, Reversible
   H+ [extracellular] + Inosine [extracellular] <-> H+ [cytoplasm] + Inosine [cytoplasm]
   Genes: H131_RS03760 or WP_010857725.1
   MetaNetX MNXR100850

98. Isoniazid permease
   Isoniazid [extracellular] <-> Isoniazid [cytoplasm]

99. L-leucine transport via ABC system
   ATP [cytoplasm] + H2O [cytoplasm] + L-leucine [extracellular] -> ADP [cytoplasm] + H+ [cytoplasm] + L-leucine [cytoplasm] + phosphate [cytoplasm]
   Genes: 1285586.5.2498_26.peg or 1285586.5.2499_23.peg or 1285586.5.2500_24.peg or 1285586.5.2501_25.peg or 1285586.5.2502_22.peg or 1285586.5.3905_24.peg or 1285586.5.3906_25.peg or 1285586.5.3907_26.peg or 1285586.5.3908_23.peg or 1285586.5.3909_22.peg
   MetaNetX MNXR3222

100. L-leucine reversible transport via proton symport
   H+ [extracellular] + L-leucine [extracellular] <-> H+ [cytoplasm] + L-leucine [cytoplasm]
   Genes: H131_RS10590 or H131_RS05330
   MetaNetX MNXR3223

101. Transport of L-Leucine via Sodium Symport
   L-leucine [extracellular] + Sodium [extracellular] -> L-leucine [cytoplasm] + Sodium [cytoplasm]
   Genes: 1285586.5.1101_27.peg or 1285586.5.2208_27.peg
   MetaNetX MNXR101056

102. L-lysine transport out via proton antiport (cytoplasm to extracellular)
   H+ [extracellular] + L-lysine [cytoplasm] -> H+ [cytoplasm] + L-lysine [extracellular]
   Genes: H131_RS13380 or H131_RS13435 or H131_RS11995

103. maltose transport via ABC system, EC 3.6.3.19
   ATP [cytoplasm] + H2O [cytoplasm] + Maltose [extracellular] -> ADP [cytoplasm] + H+ [cytoplasm] + Maltose [cytoplasm] + phosphate [cytoplasm]
   Genes: H131_RS03480
   MetaNetX MNXR3403

104. maltose transport via PEP:Pyr PTS
   Maltose [extracellular] + Phosphoenolpyruvate [cytoplasm] -> Maltose 6-phosphate [cytoplasm] + Pyruvate [cytoplasm]
   Genes: unknown gene and H131_RS14900 and unknown genes
   MetaNetX MNXR3404

105. Malate transport via proton symport (2 H)
   2 H+ [extracellular] + L-malate [extracellular] -> 2 H+ [cytoplasm] + L-malate [cytoplasm]
   Genes: H131_RS14300
   MetaNetX MNXR3407

106. L-malate reversible transport via proton symport
   H+ [extracellular] + L-malate [extracellular] <-> H+ [cytoplasm] + L-malate [cytoplasm]
   Genes: H131_RS06280
   MetaNetX MNXR3409

107. D-mannose transport via PEP:Pyr PTS
   D-Mannose [extracellular] + Phosphoenolpyruvate [cytoplasm] -> D-Mannose 6-phosphate [cytoplasm] + Pyruvate [cytoplasm]
   Genes: unknown genes and H131_RS14900
   MetaNetX MNXR3429

108. Methanol Diffusion
   methanol [extracellular] <-> methanol [cytoplasm]
   MetaNetX MNXR101464

109. L-methionyl-L-alanine transport via ABC system
   ATP [cytoplasm] + H2O [cytoplasm] + L-methionyl-L-alanine [extracellular] -> ADP [cytoplasm] + H+ [cytoplasm] + L-methionyl-L-alanine [cytoplasm] + phosphate [cytoplasm]
   Genes: H131_RS06905 or H131_RS01370 or H131_RS06885 or H131_RS16515 or H131_RS11070 or H131_RS19440 or H131_RS10460 or H131_RS06915 or H131_RS19450 or H131_RS06895 or H131_RS11060 or H131_RS06880 or H131_RS16520 or H131_RS10455 or H131_RS01365 or H131_RS19445 or H131_RS06910 or H131_RS05715 or H131_RS16535 or H131_RS01375 or H131_RS10470 or H131_RS19460 or H131_RS11050 or H131_RS06900 or H131_RS06925
   MetaNetX MNXR79907

110. D-methionine transport via ABC system
   ATP [cytoplasm] + H2O [cytoplasm] + D-Methionine [extracellular] -> ADP [cytoplasm] + H+ [cytoplasm] + D-Methionine [cytoplasm] + phosphate [cytoplasm]
   Genes: (H131_RS14730 or H131_RS02360 or H131_RS04490) and unknown gene and (H131_RS02365 or H131_RS04500 or H131_RS14740 or WP_051112206.1 or H131_RS14725)
   MetaNetX MNXR3489

111. L-methionine S-oxide transport via ABC system
   ATP [cytoplasm] + H2O [cytoplasm] + L-Methionine Sulfoxide [extracellular] -> ADP [cytoplasm] + H+ [cytoplasm] + L-Methionine Sulfoxide [cytoplasm] + phosphate [cytoplasm]
   Genes: (H131_RS14730 or H131_RS04490 or H131_RS02360) and unknown gene and (WP_051112206.1 or H131_RS14725 or H131_RS02365 or H131_RS14740 or H131_RS04500)
   MetaNetX MNXR3496

112. L-methionine R-oxide transport via ABC system
   ATP [cytoplasm] + H2O [cytoplasm] + L-methionine-R-sulfoxide [extracellular] -> ADP [cytoplasm] + H+ [cytoplasm] + L-methionine-R-sulfoxide [cytoplasm] + phosphate [cytoplasm]
   Genes: (H131_RS14740 or H131_RS04500 or H131_RS02365 or H131_RS14725 or WP_051112206.1) and unknown gene and (H131_RS02360 or H131_RS04490 or H131_RS14730)
   MetaNetX MNXR27805

113. L-methionine transport via ABC system
   ATP [cytoplasm] + H2O [cytoplasm] + L-methionine [extracellular] -> ADP [cytoplasm] + H+ [cytoplasm] + L-methionine [cytoplasm] + phosphate [cytoplasm]
   Genes: 1285586.5.3109_25.peg or 1285586.5.3110_24.peg or 1285586.5.3111_23.peg or 1285586.5.3112_25.peg or 1285586.5.3612_23.peg or 1285586.5.476_23.peg or 1285586.5.477_24.peg or 1285586.5.478_25.peg or 1285586.5.926_24.peg or 1285586.5.927_23.peg or 1285586.5.928_25.peg or 1285586.5.938_23.peg
   MetaNetX MNXR3503

114. Menaquinone Secretion/ Uptake (Menaquinone 8)
   Menaquinone 8 [cytoplasm] <-> Menaquinone 8 [extracellular]

115. mannitol transport via PEP:Pyr PTS
   D-Mannitol [extracellular] + Phosphoenolpyruvate [cytoplasm] -> D-Mannitol 1-phosphate [cytoplasm] + Pyruvate [cytoplasm]
   Genes: unknown genes and H131_RS14900 and unknown genes
   MetaNetX MNXR38088

116. manganese transport via ABC system, EC 3.6.3.35
   ATP [cytoplasm] + H2O [cytoplasm] + Mn2+ [extracellular] -> ADP [cytoplasm] + H+ [cytoplasm] + Mn2+ [cytoplasm] + phosphate [cytoplasm]
   Genes: H131_RS19655 and H131_RS19645 and H131_RS19640 and H131_RS19650
   MetaNetX MNXR19986

117. manganese transport in via proton symport
   H+ [extracellular] + Mn2+ [extracellular] -> H+ [cytoplasm] + Mn2+ [cytoplasm]
   Genes: H131_RS03355
   MetaNetX MNXR69476

118. Uptake of Nicotinic Acid
   Nicotinate [extracellular] -> Nicotinate [cytoplasm]
   Genes: 1285586.5.3583.peg
   MetaNetX MNXR3743

119. Sodium Proton Antiporter (H:Na Is 1:1)
   H+ [extracellular] + Sodium [cytoplasm] <-> H+ [cytoplasm] + Sodium [extracellular]
   Genes: unknown genes and H131_RS03005 and H131_RS03030 and unknown genes or WP_010857513.1 or ((WP_010861071.1 or WP_036131018.1 or H131_RS03880) and WP_010857513.1)
   MetaNetX MNXR101803

120. Transport of Ammonium ion, EC 3.2.1.18
   Ammonium [extracellular] <-> Ammonium [cytoplasm]
   MetaNetX MNXR82602

121. O2 transport in via diffusion
   O2 [extracellular] -> O2 [cytoplasm]

122. Oxalate secretion by diffusion
   oxalate(2-) [cytoplasm] -> oxalate(2-) [extracellular]

123. Lead (Pb+2) ABC transporter
   ATP [cytoplasm] + H2O [cytoplasm] + Lead [cytoplasm] -> ADP [cytoplasm] + H+ [cytoplasm] + Lead [extracellular] + phosphate [cytoplasm]
   Genes: H131_RS01275 or H131_RS20445 or H131_RS16910 or H131_RS00065 or H131_RS11545
   MetaNetX MNXR94339

124. pimelate transport via diffusion, reversible
   Pimelate [extracellular] <-> Pimelate [cytoplasm]

125. phosphate transport via ABC system, EC 3.6.3.27
   ATP [cytoplasm] + H2O [cytoplasm] + phosphate [extracellular] -> ADP [cytoplasm] + H+ [cytoplasm] + 2 phosphate [cytoplasm]
   Genes: H131_RS14060 and H131_RS14045 and H131_RS14050 and H131_RS14055
   MetaNetX MNXR4293

126. PIt6b irreversible
   H+ [extracellular] + phosphate [extracellular] -> H+ [cytoplasm] + phosphate [cytoplasm]
   Genes: H131_RS17130 or H131_RS20645

127. PIt7ir
   3 Sodium [extracellular] + phosphate [extracellular] -> 3 Sodium [cytoplasm] + phosphate [cytoplasm]
   Genes: H131_RS02250 or H131_RS14085 or H131_RS19145

128. Pantothenate sodium symporter
   Sodium [extracellular] + (R)-Pantothenate [extracellular] -> Sodium [cytoplasm] + (R)-Pantothenate [cytoplasm]
   Genes: 1285586.5.2491_1.peg or 1285586.5.3609.peg
   MetaNetX MNXR103054

129. Diphosphate export via proton symport
   H+ [cytoplasm] + Diphosphate [cytoplasm] -> H+ [extracellular] + Diphosphate [extracellular]
   Genes: H131_RS20645 or H131_RS17130
   MetaNetX MNXR29077

130. Transport of Proline via Pat4
   L-proline [extracellular] <-> L-proline [cytoplasm]
   Genes: H131_RS19530 or H131_RS13760
   MetaNetX MNXR4457

131. L-proline transport via ABC system
   ATP [cytoplasm] + H2O [cytoplasm] + L-proline [extracellular] -> ADP [cytoplasm] + H+ [cytoplasm] + phosphate [cytoplasm] + L-proline [cytoplasm]
   Genes: H131_RS19365
   MetaNetX MNXR4453

132. L proline transport in via proton symport
   H+ [extracellular] + L-proline [extracellular] -> H+ [cytoplasm] + L-proline [cytoplasm]
   Genes: H131_RS19530 or H131_RS13760

133. Putrescine-ABC transport, EC 3.6.3.31
   ATP [cytoplasm] + H2O [cytoplasm] + Putrescine [extracellular] -> ADP [cytoplasm] + H+ [cytoplasm] + phosphate [cytoplasm] + Putrescine [cytoplasm]
   Genes: H131_RS06250 and H131_RS06245 and H131_RS06240 and (H131_RS06255 or H131_RS02935 or H131_RS08620) and unknown genes
   MetaNetX MNXR29076

134. Pyridoxine transport via ECF transporter
   ATP [cytoplasm] + H2O [cytoplasm] + Pyridoxine [extracellular] -> ADP [cytoplasm] + H+ [cytoplasm] + phosphate [cytoplasm] + Pyridoxine [cytoplasm]
   Genes: 1285586.5.4779_18.peg

135. riboflavin transport in via proton symport reversible
   H+ [extracellular] + Riboflavin [extracellular] <-> H+ [cytoplasm] + Riboflavin [cytoplasm]
   Genes: H131_RS10125 or H131_RS08360
   MetaNetX MNXR4624

136. Riboflavin Transport (ATP Dependent)
   ATP [cytoplasm] + H2O [cytoplasm] + Riboflavin [extracellular] -> ADP [cytoplasm] + H+ [cytoplasm] + phosphate [cytoplasm] + Riboflavin [cytoplasm]
   Genes: 1285586.5."1733.peg or 1285586.5.2108".peg
   MetaNetX MNXR104031

137. salicin transport via PEP:Pyr PTS
   Phosphoenolpyruvate [cytoplasm] + Salicin [extracellular] -> Pyruvate [cytoplasm] + Salicin 6-phosphate [cytoplasm]
   Genes: H131_RS14900 and unknown genes
   MetaNetX MNXR55898

138. D sorbitol transport via PEPPyr PTS
   Phosphoenolpyruvate [cytoplasm] + D-glucitol [extracellular] -> Pyruvate [cytoplasm] + D-Sorbitol 6-phosphate [cytoplasm]
   Genes: H131_RS14900 and unknown genes
   MetaNetX MNXR4785

139. L-serine reversible transport via proton symport
   H+ [extracellular] + L-serine [extracellular] <-> H+ [cytoplasm] + L-serine [cytoplasm]
   Genes: H131_RS13745 or WP_010859774.1
   MetaNetX MNXR104352

140. sulfate transport in via proton symport
   H+ [extracellular] + sulfate [extracellular] <-> H+ [cytoplasm] + sulfate [cytoplasm]
   Genes: H131_RS02665 or H131_RS16425
   MetaNetX MNXR4870

141. spermidine transport via ABC system, EC 3.6.3.31
   ATP [cytoplasm] + H2O [cytoplasm] + Spermidine [extracellular] -> ADP [cytoplasm] + H+ [cytoplasm] + phosphate [cytoplasm] + Spermidine [cytoplasm]
   Genes: unknown genes and (H131_RS06255 or H131_RS08620 or H131_RS02935) and H131_RS06240 and H131_RS06245 and H131_RS06250
   MetaNetX MNXR29075

142. sucrose transport via PEP:Pyr PTS, EC 2.7.1.69
   Phosphoenolpyruvate [cytoplasm] + Sucrose [extracellular] -> Pyruvate [cytoplasm] + Sucrose 6-phosphate [cytoplasm]
   Genes: unknown genes and H131_RS14900
   MetaNetX MNXR4963

143. sulfate transport via ABC system, EC 3.6.3.25
   ATP [cytoplasm] + H2O [cytoplasm] + sulfate [extracellular] -> ADP [cytoplasm] + H+ [cytoplasm] + phosphate [cytoplasm] + sulfate [cytoplasm]
   Genes: H131_RS02640 and H131_RS02650 and unknown gene and H131_RS02655
   MetaNetX MNXR4968

144. Thymidine Transport in via Proton Symport Reversible
   H+ [extracellular] + Thymidine [extracellular] <-> H+ [cytoplasm] + Thymidine [cytoplasm]
   Genes: H131_RS03760 or WP_010857725.1
   MetaNetX MNXR5042

145. thiamine transport via ABC system
   ATP [cytoplasm] + H2O [cytoplasm] + Thiamin [extracellular] -> ADP [cytoplasm] + H+ [cytoplasm] + phosphate [cytoplasm] + Thiamin [cytoplasm]
   Genes: 1285586.5.1340_25.peg or 1285586.5.1341_24.peg or 1285586.5.2476_25.peg or 1285586.5.2477_24.peg or 1285586.5.2479_23.peg
   MetaNetX MNXR5051

146. trehalose transport via PEP:Pyr PTS, EC 2.7.1.69
   Phosphoenolpyruvate [cytoplasm] + Trehalose [extracellular] -> Pyruvate [cytoplasm] + alpha,alpha-Trehalose 6-phosphate [cytoplasm]
   Genes: unknown genes and H131_RS14900 and unknown gene
   MetaNetX MNXR5126

147. L-tryptophan reversible transport via proton symport
   H+ [extracellular] + L-tryptophan [extracellular] <-> H+ [cytoplasm] + L-tryptophan [cytoplasm]
   Genes: 1285586.5.371_18.peg
   MetaNetX MNXR5145

148. thiosulfate transport via ABC system, EC 3.6.3.25
   ATP [cytoplasm] + H2O [cytoplasm] + thiosulfate(2-) [extracellular] -> ADP [cytoplasm] + H+ [cytoplasm] + phosphate [cytoplasm] + thiosulfate(2-) [cytoplasm]
   Genes: H131_RS02655 or H131_RS02640
   MetaNetX MNXR5156

149. uracil transport in via proton symport
   H+ [extracellular] + uracil [extracellular] -> H+ [cytoplasm] + uracil [cytoplasm]
   Genes: H131_RS06830 or WP_010858358.1

150. Uridine Transport in via Proton Symport Reversible
   H+ [extracellular] + Uridine [extracellular] <-> H+ [cytoplasm] + Uridine [cytoplasm]
   Genes: H131_RS03760 or WP_010857725.1
   MetaNetX MNXR5310

151. L-valine transport via ABC system
   ATP [cytoplasm] + H2O [cytoplasm] + L-valine [extracellular] -> ADP [cytoplasm] + H+ [cytoplasm] + phosphate [cytoplasm] + L-valine [cytoplasm]
   Genes: 1285586.5.2498_26.peg or 1285586.5.2499_23.peg or 1285586.5.2500_24.peg or 1285586.5.2501_25.peg or 1285586.5.2502_22.peg or 1285586.5.3905_24.peg or 1285586.5.3906_25.peg or 1285586.5.3907_26.peg or 1285586.5.3908_23.peg or 1285586.5.3909_22.peg
   MetaNetX MNXR5322

152. L-valine reversible transport via proton symport
   H+ [extracellular] + L-valine [extracellular] <-> H+ [cytoplasm] + L-valine [cytoplasm]
   Genes: H131_RS10590 or H131_RS05330
   MetaNetX MNXR5323

153. L-Valine Transport in via Sodium Symport
   Sodium [extracellular] + L-valine [extracellular] -> Sodium [cytoplasm] + L-valine [cytoplasm]
   Genes: 1285586.5.1101_27.peg or 1285586.5.2208_27.peg
   MetaNetX MNXR105189

154. xanthine transport in via proton symport
   H+ [extracellular] + Xanthine [extracellular] -> H+ [cytoplasm] + Xanthine [cytoplasm]
   Genes: 1285586.5.4004.peg or 1285586.5.686.peg

155. Major Facilitator (Mfs) Tcdb:2.A.18.6.3
   L-glutamate [extracellular] + Sodium [extracellular] -> L-glutamate [cytoplasm] + Sodium [cytoplasm]
   Genes: H131_RS09285 or H131_RS00100 or WP_010858853.1 or WP_010856997.1 or H131_RS12490

156. Major Facilitator(MFS) TCDB:2.A.1.14.6
   Chloride [extracellular] <-> Chloride [cytoplasm]
   MetaNetX MNXR1218

157. 7-Aminoclonazepam transport, reversible, hypothetical reaction
   7-Aminoclonazepam [extracellular] <-> 7-Aminoclonazepam [cytoplasm]

158. 7-Amino Nitrozepam transport, reversible, hypothetical reaction
   7-Amino Nitrozepam [extracellular] <-> 7-Amino Nitrozepam [cytoplasm]

159. Chloramphenicol transport, reversible, hypothetical reaction
   Chloramphenicol [extracellular] <-> Chloramphenicol [cytoplasm]

160. Clonazepam transport, reversible, hypothetical reaction
   Clonazepam [extracellular] <-> Clonazepam [cytoplasm]

161. Nitrosochloramphenicol transport, reversible, hypothetical reaction
   Nitrosochloramphenicol [extracellular] <-> Nitrosochloramphenicol [cytoplasm]

162. Nitrazepam transport, reversible, hypothetical reaction
   Nitrazepam, Benzalin, Neozepam [extracellular] <-> Nitrazepam, Benzalin, Neozepam [cytoplasm]

163. Copper transport via ABC system, EC 3.6.3.4
   ATP [cytoplasm] + Cu2+ [extracellular] + H2O [cytoplasm] -> ADP [cytoplasm] + Cu2+ [cytoplasm] + H+ [cytoplasm] + phosphate [cytoplasm]
   Genes: H131_RS00065 or H131_RS11545 or H131_RS16910 or H131_RS20445 or H131_RS01275
   MetaNetX MNXR19990

164. Copper export via ATPase, EC 3.6.3, 3.6.3.4
   ATP [cytoplasm] + Cu2+ [cytoplasm] + H2O [cytoplasm] -> ADP [cytoplasm] + Cu2+ [extracellular] + H+ [cytoplasm] + phosphate [cytoplasm]
   Genes: H131_RS20445 or H131_RS16910 or H131_RS11545 or H131_RS00065 or H131_RS01275
   MetaNetX MNXR19990

165. Fumarate transport via diffusion
   Fumarate [cytoplasm] <-> Fumarate [extracellular]
   Genes: H131_RS16385 or WP_010860255.1 or H131_RS14295 or H131_RS16390 or H131_RS06280

166. Fumarate transport via proton symport (2 H)
   Fumarate [extracellular] + 2 H+ [extracellular] -> Fumarate [cytoplasm] + 2 H+ [cytoplasm]
   Genes: H131_RS14300
   MetaNetX MNXR2343

167. magnesium transport via ABC system, EC 3.6.3.2
   ATP [cytoplasm] + H2O [cytoplasm] + magnesium [extracellular] -> ADP [cytoplasm] + H+ [cytoplasm] + magnesium [cytoplasm] + phosphate [cytoplasm]
   MetaNetX MNXR3513

168. magnesium transport in/out via permease (no H+)
   magnesium [cytoplasm] <-> magnesium [extracellular]
   Genes: WP_010858117.1 or WP_010858880.1 or H131_RS18455 or WP_010860641.1
   MetaNetX MNXR3516

169. Succinate transport via diffusion
   Succinate [cytoplasm] <-> Succinate [extracellular]

170. succinate transport via proton symport (2 H)
   2 H+ [extracellular] + Succinate [extracellular] -> 2 H+ [cytoplasm] + Succinate [cytoplasm]
   Genes: H131_RS14300
   MetaNetX MNXR4947